Caprolactam degradation in Enterobacteriaceae bacterium (strain FGI 57)
Subsystem of Path2Models BMID000000142321, a genome-scale metabolic model of Enterobacteriaceae bacterium (strain FGI 57). It holds 2 reactions and 4 genes.
The model assigns no subsystems; reactions are grouped by the KEGG pathway of their KEGG reaction, so a group may be only a fragment of its pathway. Arrows are two-way because the pipeline did not curate directions.

- H2O + 2,3-didehydroadipoyl-CoA <-> 3-hydroxyadipyl-CoA in the intracellular. (3S)-3-hydroxyacyl-CoA hydro-lyase (EC 4.2.1.17), encoded by D782_2327 or D782_1326 or D782_4309.
- H(+) + NADH(2-) + 3-oxoadipyl-CoA(5-) <-> 3-hydroxyadipyl-CoA + NAD(+) in the intracellular. (S)-3-hydroxyacyl-CoA:NAD+ oxidoreductase (EC 1.1.1.157, 1.1.1.35), encoded by D782_2325 or D782_1326 or D782_4309.